Nucleotide sugar metabolism in Escherichia coli KTE215
Subsystem of AGORA2 Escherichia coli KTE215, a genome-scale metabolic model of Escherichia coli KTE215, version 2.01. It holds 6 reactions and 21 genes.

- D-Glucose 1-phosphate + GTP + H+ -> GDP-glucose + Diphosphate in the cytosol. GTP:alpha-D-glucose-1-phosphate guanylyltransferase, encoded by WP_000011612.1 or WP_000030761.1 or A175_RS07140 or A175_RS18095.
- CDP-3,6-dideoxy-D-glucose <-> CDP-3,6-dideoxy-D-mannose in the cytosol. CDP-3,6-dideoxy-D-glucose 2-epimerase, encoded by A175_RS07115 or A175_RS02995 or WP_000866670.1 or WP_000723250.1.
- ADP + D-Glucose 1-phosphate + H+ <-> ADP alpha-D-glucoside(2-) + phosphate in the cytosol. ADP:glucose-1-phosphate adenylyltransferase, encoded by WP_001090357.1.
- dTTP + D-Glucose 1-phosphate + H+ -> dTDP-glucose(2-) + Diphosphate in the cytosol. Glucose-1-Phosphate Thymidylyltransferase (EC 2.7.7.24), encoded by WP_000857505.1 or A175_RS20570 or A175_RS02980 or WP_000676064.1 or A175_RS12370 or A175_RS12010. MetaNetX MNXR69063.
- dTDP-glucose(2-) -> dTDP-4-dehydro-6-deoxy-alpha-D-glucose(2-) + H2O in the cytosol. DTDPglucose 4, 6-Dehydratase (EC 4.2.1.46), encoded by WP_001226625.1 or WP_000699401.1 or A175_RS02985 or A175_RS12000. MetaNetX MNXR5009.
- ATP + alpha-D-Ribose 5-phosphate <-> ADP + H+ + D-Ribose 1,5-bisphosphate in the cytosol. ATP:D-ribose-5-phosphate 1-phosphotransferase, encoded by A175_RS15880 or WP_000068076.1.

Genes: WP_000011612.1, WP_000030761.1, A175_RS07140, A175_RS18095, A175_RS07115, A175_RS02995, WP_000866670.1, WP_000723250.1, WP_001090357.1, WP_000857505.1, A175_RS20570, A175_RS02980, WP_000676064.1, A175_RS12370, A175_RS12010, A175_RS15880, WP_000068076.1, WP_001226625.1, WP_000699401.1, A175_RS02985, A175_RS12000